Organism: Saccharomyces cerevisiae
Category: Metabolite Pathway / Metabolic

## Description
The biosynthesis of cardiolipin (CL) begins in the endoplasmic reticulum. Glycerone phosphate interacts with an NADPH resulting in the release of NADP and glycerol 3-phosphate. Glycerol 3-phosphate reacts with glycerol-3-phosphate O-acyltransferase resulting in the release of 1-acyl-sn-glycerol 3-phosphate (lysophosphatidic acid or LysoPA). The resulting compound reacts with an acyl-CoA via lysophosphatidate acyltransferase, resulting in the release of a phosphatidic acid (PA or 1,2-diacyl-sn-glycerol 3-phosphate). Phosphatidic acid is transported to the mitochondrial outer membrane. Once in, it gets transported into the mitochondrial inner membrane. The phosphatidic acid reacts with cytidine triphosphate through a phosphatidate cytidyltransferase resulting in the release of a CDP-diacylglycerol (CDP-DG). The resulting compound reacts with a glycerol 3-phosphate through a CDP-diacylglycerol-glycerol-3-phosphate 3-phosphatidyltransferase resulting in the release of cytidine monophosphate and phosphatidylglycerophosphate (PGP). PGP reacts with phosphatidylglycerophosphatase GEP4 resulting in the release of phosphatidylglycerol (PG). PG reacts with a CDP-DG through a cardiolipin synthase resulting in the release of CL and cytidine monophosphate. Cardiolipin remodelling begins with the removal of an acyl chain to form 1-monolysocardiolipin (1-MLCL) via the lipase Cld1p. This is followed by the enzyme Taz1p transferring an acyl chain from a phospholipid (e.g. phosphatidylcholine) to reform cardiolipin.

## Proteins
Glycerol-3-phosphate O-acyltransferase 2 (GPT2, P36148); Glycerol-3-phosphate O-acyltransferase 1 (SCT1, P32784); acyl-CoA:lyso-phospholipid acyltransferase (ALE1, Q08548); Probable 1-acyl-sn-glycerol-3-phosphate acyltransferase (SLC1, P33333); Lipase 4 (TGL4, P36165); Lysophosphatidic acid:oleoyl-CoA acyltransferase 1 (LOA1, Q06508); Lipase 5 (TGL5, Q12043); CDP-diacylglycerol--glycerol-3-phosphate 3-phosphatidyltransferase (PGS1, P25578); Phosphatidate cytidylyltransferase, mitochondrial (TAM41, P53230); Phosphatidylglycerophosphatase GEP4, mitochondrial (GEP4, P38812); Protein UPS1, mitochondrial (UPS1, Q05776); Mitochondrial distribution and morphology protein 34 (MDM34, P53083); Phosphatidate cytidylyltransferase (CDS1, P38221); Mitochondrial distribution and morphology protein 35 (MDM35, O60200); Maintenance of mitochondrial morphology protein 1 (MMM1, P41800); Mitochondrial distribution and morphology protein 10 (MDM10, P18409); Mitochondrial distribution and morphology protein 12 (MDM12, Q92328); Cardiolipin synthase (CMP-forming) (CRD1, Q07560); lipase Cldp1 (CENPK1137D_3078, N1P9W4); transacylase Taz1p (CENPK1137D_1833, N1NWI7)

## Metabolites
(2E)-Hexadecenoyl-CoA; 1-MLCL(0:0/10:0/12:0/18:1(9Z)); 1-palmitoylglycerol 3-phosphate; 2-MLCL(10:0/12:0/18:1(9Z)/0:0); CDP-DG(10:0/12:0); CDP-DG(18:1(9Z)/20:0); CL(10:0/12:0/18:1(9Z)/20:0); Coenzyme A; Cytidine monophosphate; Cytidine triphosphate; Glycerol 3-phosphate; Glycerone phosphate; Hydrogen Ion; NADP; NADPH; PA(10:0/12:0); PG(16:0/16:0); PGP(16:0/16:0); Palmityl-CoA; Phosphate; Pyrophosphate; Water

## Reactions and transport
1. Hydrogen Ion + Glycerone phosphate + NADPH => NADP + Glycerol 3-phosphate
2. (2E)-Hexadecenoyl-CoA + Glycerol 3-phosphate => Coenzyme A + 1-palmitoylglycerol 3-phosphate; catalysed by Glycerol-3-phosphate O-acyltransferase (GPT2, SCT1)
3. Palmityl-CoA + 1-palmitoylglycerol 3-phosphate => Coenzyme A + PA(10:0/12:0); catalysed by oleoyl-CoA: lysophosphatidate acyltransferase (LOA1, ALE1, TGL4, SLC1, TGL5)
4. Transport: PA(10:0/12:0) [Endoplasmic Reticulum] => PA(10:0/12:0) [Mitochondrial Outer Membrane]; transporter: ERMES COMPLEX (MMM1, MDM12, MDM10, MDM34)
5. Transport: PA(10:0/12:0) [Mitochondrial Outer Membrane] => PA(10:0/12:0) [Inner Membrane]; transporter: Ups1/Mdm35p heterodimer (UPS1, MDM35)
6. PA(10:0/12:0) + Cytidine triphosphate + Hydrogen Ion => CDP-DG(10:0/12:0) + Pyrophosphate; catalysed by Phosphatidate cytidylyltransferase (CDS1, TAM41); EC 2.7.7.41
7. CDP-DG(10:0/12:0) + Glycerol 3-phosphate => Cytidine monophosphate + PGP(16:0/16:0) + Hydrogen Ion; catalysed by CDP-diacylglycerol--glycerol-3-phosphate 3-phosphatidyltransferase (PGS1); EC 2.7.8.5
8. Water + PGP(16:0/16:0) => PG(16:0/16:0) + Phosphate; catalysed by Phosphatidylglycerophosphatase GEP4, mitochondrial (GEP4); EC 3.1.3.27
9. PG(16:0/16:0) + CDP-DG(18:1(9Z)/20:0) => Cytidine monophosphate + CL(10:0/12:0/18:1(9Z)/20:0) + Hydrogen Ion; catalysed by Cardiolipin synthase (CMP-forming) (CRD1); EC 2.7.8.41
10. CL(10:0/12:0/18:1(9Z)/20:0) => CL(10:0/12:0/18:1(9Z)/20:0) (the change is not specified)
11. CL(10:0/12:0/18:1(9Z)/20:0) => 1-MLCL(0:0/10:0/12:0/18:1(9Z)); catalysed by lipase Cldp1 (CENPK1137D_3078)
12. 1-MLCL(0:0/10:0/12:0/18:1(9Z)) => 2-MLCL(10:0/12:0/18:1(9Z)/0:0)
13. 2-MLCL(10:0/12:0/18:1(9Z)/0:0) => 2-MLCL(10:0/12:0/18:1(9Z)/0:0) (the change is not specified)
14. 2-MLCL(10:0/12:0/18:1(9Z)/0:0) => CL(10:0/12:0/18:1(9Z)/20:0); catalysed by transacylase Taz1p (CENPK1137D_1833)

## References
PMID 8196651, PMID 7961476, PMID 15210723, PMID 7476212, PMID 8789261, PMID 9169874, PMID 11544256, PMID 8196765, PMID 24374639, PMID 7608137, PMID 1332308, PMID 8972579, PMID 8203164

Pathway: Cardiolipin Biosynthesis CL(10:0/12:0/18:1(9Z)/20:0) (SMP0003082, PW003880)